A KEGG organism pathway
Organism: Staphylococcus aureus CA-347 (MRSA) (Prokaryotes > Bacteria > Bacilli > Staphylococcus)
The steps and any description are KEGG's general ones. This genome's genes are matched to them by orthology.

[Reaction sequence 1]
(1) L-Aspartate => 4-Phospho-L-aspartate. ATP + L-Aspartate <=> ADP + 4-Phospho-L-aspartate (R00480, EC 2.7.2.4). Catalysed by aspartate kinase: CA347_1266, CA347_1328.
(2) 4-Phospho-L-aspartate => L-Aspartate 4-semialdehyde. L-Aspartate 4-semialdehyde + Orthophosphate + NADP+ <=> 4-Phospho-L-aspartate + NADPH + H+ (R02291, EC 1.2.1.11). Catalysed by aspartate-semialdehyde dehydrogenase: asd (CA347_1329).
(3) L-Aspartate 4-semialdehyde <=> L-Homoserine. L-Homoserine + NAD+ <=> L-Aspartate 4-semialdehyde + NADH + H+ (R01773, EC 1.1.1.3). Catalysed by homoserine dehydrogenase: CA347_1267. Alternatively: L-Homoserine + NADP+ <=> L-Aspartate 4-semialdehyde + NADPH + H+ (R01775, EC 1.1.1.3). Catalysed by homoserine dehydrogenase: CA347_1267.
(4) L-Homoserine => O-Phospho-L-homoserine. ATP + L-Homoserine <=> ADP + O-Phospho-L-homoserine (R01771, EC 2.7.1.39). Catalysed by homoserine kinase: thrB (CA347_1269).
(5) O-Phospho-L-homoserine => L-Threonine. O-Phospho-L-homoserine + H2O <=> L-Threonine + Orthophosphate (R01466, EC 4.2.3.1). Catalysed by threonine synthase: thrC (CA347_1268).

[Reaction sequence 2]
(1) Choline => Betaine aldehyde. Choline + Acceptor <=> Betaine aldehyde + Reduced acceptor (R01025, EC 1.1.99.1). Catalysed by choline dehydrogenase: betA (CA347_2688).
(2) Betaine aldehyde => Betaine. Betaine aldehyde + NAD+ + H2O <=> Betaine + NADH + 2 H+ (R02565, EC 1.2.1.8). Catalysed by betaine-aldehyde dehydrogenase: betB (CA347_2689). Alternatively: Betaine aldehyde + NADP+ + H2O <=> Betaine + NADPH + 2 H+ (R02566, EC 1.2.1.8). Catalysed by betaine-aldehyde dehydrogenase: betB.

[Reaction sequence 3]
(1) Glycine + Lipoylprotein <=> [Protein]-S8-aminomethyldihydrolipoyllysine + CO2 (R03425, EC 1.4.4.2). Catalysed by glycine cleavage system P protein (glycine dehydrogenase) subunit 1: CA347_1533; glycine cleavage system P protein (glycine dehydrogenase) subunit 2: CA347_1532.
(2) [Protein]-S8-aminomethyldihydrolipoyllysine + Tetrahydrofolate <=> Dihydrolipoylprotein + 5,10-Methylenetetrahydrofolate + Ammonia (R04125, EC 2.1.2.10). Catalysed by glycine cleavage system T protein (aminomethyltransferase): gcvT (CA347_1534).
(3) Dihydrolipoylprotein => Lipoylprotein. Dihydrolipoylprotein + NAD+ <=> Lipoylprotein + NADH + H+ (R03815, EC 1.8.1.4). Catalysed by dihydrolipoyl dehydrogenase: lpdA (CA347_1011), lpdA (CA347_1516).
(4) From the substrate of step 2: Glycine + Tetrahydrofolate => Ammonia + 5,10-Methylenetetrahydrofolate. Glycine + Tetrahydrofolate + NAD+ <=> 5,10-Methylenetetrahydrofolate + Ammonia + CO2 + NADH + H+ (R01221, EC 1.4.1.27). Catalysed by glycine cleavage system P protein (glycine dehydrogenase) subunit 1: CA347_1533; glycine cleavage system P protein (glycine dehydrogenase) subunit 2: CA347_1532; dihydrolipoyl dehydrogenase: lpdA; glycine cleavage system T protein (aminomethyltransferase): gcvT; glycine cleavage system H protein: gcvH (CA347_826).

[Further reactions]
- Glycine <=> L-Serine. 5,10-Methylenetetrahydrofolate + Glycine + H2O <=> Tetrahydrofolate + L-Serine (R00945, EC 2.1.2.1). Catalysed by glycine hydroxymethyltransferase: glyA (CA347_2192).
- L-Serine => Pyruvate. L-Serine <=> Pyruvate + Ammonia (R00220, EC 4.3.1.17, 4.3.1.19). Catalysed by L-serine dehydratase: sdaAA (CA347_2604), sdaAB (CA347_2605); threonine dehydratase: ilvA (CA347_1375), ilvA (CA347_2133).
- 3-Phospho-D-glycerate <=> 3-Phosphonooxypyruvate. 3-Phospho-D-glycerate + NAD+ <=> 3-Phosphonooxypyruvate + NADH + H+ (R01513, EC 1.1.1.95). Catalysed by D-3-phosphoglycerate dehydrogenase / 2-oxoglutarate reductase: serA (CA347_1714).
- L-Cystathionine <=> L-Cysteine. L-Cystathionine + H2O <=> L-Cysteine + Ammonia + 2-Oxobutanoate (R01001, EC 4.4.1.1). Catalysed by cystathionine gamma-lyase / homocysteine desulfhydrase: mccB (CA347_454).
- L-Threonine <=> Glycine. L-Threonine <=> Glycine + Acetaldehyde (R00751, EC 4.1.2.48). Catalysed by threonine aldolase: CA347_1255.
- Glycine <=> L-2-Amino-3-oxobutanoic acid. Acetyl-CoA + Glycine <=> CoA + L-2-Amino-3-oxobutanoic acid (R00371, EC 2.3.1.29). Catalysed by glycine C-acetyltransferase: CA347_566.
- Glycine <=> L-Allothreonine. L-Allothreonine <=> Glycine + Acetaldehyde (R06171, EC 4.1.2.48). Catalysed by threonine aldolase: CA347_1255.
- L-Threonine => 2-Oxobutanoate. L-Threonine <=> 2-Oxobutanoate + Ammonia (R00996, EC 4.3.1.19). Catalysed by threonine dehydratase: ilvA.
- L-Serine => L-Tryptophan. L-Serine + Indoleglycerol phosphate <=> L-Tryptophan + D-Glyceraldehyde 3-phosphate + H2O (R02722, EC 4.2.1.20). Catalysed by tryptophan synthase alpha chain: trpA (CA347_1310); tryptophan synthase beta chain: trpB (CA347_1309).
- D-Glycerate => 2-Phospho-D-glycerate. D-Glycerate + ATP <=> 2-Phospho-D-glycerate + ADP (R08572, EC 2.7.1.165). Catalysed by glycerate 2-kinase: CA347_2512, CA347_760.
- 2-Phospho-D-glycerate <=> 3-Phospho-D-glycerate (R01518, EC 5.4.2.11, 5.4.2.12). Catalysed by 2,3-bisphosphoglycerate-dependent phosphoglycerate mutase: gpmA (CA347_2496), CA347_392; 2,3-bisphosphoglycerate-independent phosphoglycerate mutase: gpmI (CA347_795).

[Compounds on the reference map, across all species]
CO2; Ammonia; Pyruvate; Glycine; Glyoxylate; L-Aspartate; L-Serine; L-Tryptophan; L-Cysteine; Tetrahydrofolate; 2-Oxobutanoate; Choline; 5,10-Methylenetetrahydrofolate; Hydroxypyruvate; L-Threonine; 3-Phospho-D-glycerate; Sarcosine; D-Glycerate; L-Homoserine; Creatine; 5-Aminolevulinate; L-Aspartate 4-semialdehyde; Methylglyoxal; Betaine aldehyde; Guanidinoacetate; 2-Phospho-D-glycerate; Betaine; D-Serine; 1,3-Diaminopropane; O-Phospho-L-serine; N,N-Dimethylglycine; O-Phospho-L-homoserine; [Protein]-S8-aminomethyldihydrolipoyllysine; Aminoacetone; Lipoylprotein; L-Cystathionine; Phosphatidylserine; Dihydrolipoylprotein; 4-Phospho-L-aspartate; (R)-1-Aminopropan-2-ol; 3-Phosphonooxypyruvate; L-2,4-Diaminobutanoate; L-2-Amino-3-oxobutanoic acid; L-Allothreonine; Ectoine; N(gamma)-Acetyldiaminobutyrate; 5-Hydroxyectoine; N(alpha)-Acetyl-L-2,4-diaminobutyrate

Name of this pathway: Glycine, serine and threonine metabolism - Staphylococcus aureus CA-347 (MRSA)
KEGG pathway sauc00260
Class: Metabolism > Amino acid metabolism

Serine is derived from 3-phospho-D-glycerate, an intermediate of glycolysis, and glycine is derived from serine. Threonine is an essential amino acid, which animals cannot synthesize. In bacteria and plants, threonine is derived from aspartate.

[Modules complete in this genome]
- Threonine biosynthesis, aspartate => homoserine => threonine (M00018)
- Betaine biosynthesis, choline => betaine (M00555)
- Glycine cleavage system (M00621)

[Related pathways]
- Glycolysis / Gluconeogenesis; Citrate cycle (TCA cycle); Purine metabolism; Alanine, aspartate and glutamate metabolism; Cysteine and methionine metabolism; Valine, leucine and isoleucine biosynthesis; Lysine biosynthesis; Arginine and proline metabolism; Cyanoamino acid metabolism; D-Amino acid metabolism; Glycerophospholipid metabolism; Pyruvate metabolism; Glyoxylate and dicarboxylate metabolism; Propanoate metabolism; Methane metabolism; Porphyrin metabolism; Sulfur metabolism
